Methionine metabolism in Acinetobacter baumannii strain 470.2917
Subsystem of iCN718 strain model 470.2917, a genome-scale metabolic model of Acinetobacter baumannii strain 470.2917. It holds 11 reactions and 11 genes.

reaction | equation | compartment | EC | gene rule | PMID
Cystathionine b-lyase | L-Cystathionine + H2O → L-Homocysteine + Ammonium + Pyruvate | cytosol | 4.4.1.8 | ABAYE0405 | -
Methionine synthase | 5-Methyltetrahydrofolate + L-Homocysteine ⇌ H+ + L-Methionine + 5,6,7,8-Tetrahydrofolate | cytosol | 2.1.1.13 | ABAYE2822 | -
Methionyl-tRNA synthetase | ATP C10H12N5O13P3 + L-Methionine + TRNA(Met) → AMP C10H12N5O7P + L-Methionyl-tRNA (Met) + Diphosphate | cytosol | 6.1.1.10 | metG | -
Methionyl-tRNA formyltransferase | 10-Formyltetrahydrofolate + L-Methionyl-tRNA (Met) → N-Formylmethionyl-tRNA + H+ + 5,6,7,8-Tetrahydrofolate | cytosol | 2.1.2.9 | ABAYE0022 | -
Methionine adenosyltransferase | ATP C10H12N5O13P3 + H2O + L-Methionine → S-Adenosyl-L-methionine + Phosphate + Diphosphate | cytosol | 2.5.1.6 | ABAYE2118 | -
MS_1 | H+ + L-Homocysteine + 5 Methyltetrahydropteroyltri L glutamate C25H36N8O12 ⇌ Tetrahydropteroyltri L glutamate C24H34N8O12 + L-Methionine | cytosol | - | glyA | -
O succinylhomoserine lyase  H2S | Hydrogen sulfide + O-Succinyl-L-homoserine ⇌ L-Homocysteine + Succinate | cytosol | 2.5.1.-, 2.5.1.48 | ABAYE1970 | -
O-aceytlhomoserine thiol lyase | O Acetyl L homoserine C6H11NO4 + Hydrogen sulfide ⇌ Acetate + L-Homocysteine | cytosol | - | ABAYE0264 | -
HCYSS2 | O Acetyl L homoserine C6H11NO4 + Reduced thioredoxin + Thiosulfate ⇌ Acetate + H+ + L-Homocysteine + Sulfite + Oxidized thioredoxin | cytosol | - | ABAYE0264 | -
S-adenosylhomocysteine nucleosidase | S-Adenosyl-L-homocysteine + H2O ⇌ Adenine + S-Ribosyl-L-homocysteine | cytosol | 3.2.2.9 | ABAYE3028 or ABAYE3846 | -
Homoserine O trans acetylase | Acetyl-CoA + L-Homoserine ⇌ O Acetyl L homoserine C6H11NO4 + Coenzyme A | cytosol | 2.3.1.31 | ABAYE3293 | -